One subsystem of MD2 (SystemsBioinformatics/pub-data), a genome-scale metabolic model of Pseudomonas putida KT2440: 32 reactions and 45 genes.

1. Aminobutyraldehyde dehydrogenase, EC 1.2.1.-, 1.2.1.19, 1.2.1.3
   4-Aminobutanal + H2O + NAD+ => 4-Aminobutanoate + 2 H+ + NADH  (cytosol)
   Genes: PP_1481

2. Acetylornithine deacetylase, EC 3.5.1.14, 3.5.1.16
   N2-Acetyl-L-ornithine + H2O => Acetate + Ornithine  (cytosol)
   Genes: PP_3571

3. Ornithine cyclodeaminase, EC 4.3.1.12
   Ornithine => Ammonium + L-Proline  (cytosol)
   Genes: PP_4431 or PP_3533 or PP_3190

4. Proline dehydrogenase, EC 1.5.-.-, 1.5.99.8
   FAD + L-Proline => 1-Pyrroline-5-carboxylate + FADH2 + H+  (cytosol)
   Genes: PP_4947

5. 1-pyrroline-5-carboxylate dehydrogenase, EC 1.2.1.88, 1.5.1.12
   1-Pyrroline-5-carboxylate + 2 H2O + NAD+ => L-Glutamate + H+ + NADH  (cytosol)
   Genes: PP_4947

6. Pyrroline-5-carboxylate reductase, EC 1.5.1.2
   1-Pyrroline-5-carboxylate + 2 H+ + NADPH => NADP+ + L-Proline  (cytosol)
   Genes: PP_5095

7. Prolyl-tRNA synthetase, EC 6.1.1.15
   ATP + L-Proline + TRNA(Pro) => AMP + Diphosphate + L-Prolyl-tRNA(Pro)  (cytosol)
   Genes: PP_1205

8. Aminopeptidase (pro-gly)
   H2O + L-Prolinylglycine => Glycine + L-Proline  (cytosol)
   Genes: PP_2017 or PP_0980

9. Glutamate-5-semialdehyde dehydrogenase, EC 1.2.1.41
   L-Glutamate 5-phosphate + H+ + NADPH => L-Glutamate 5-semialdehyde + NADP+ + Phosphate  (cytosol)
   Genes: PP_4811

10. Glycine betaine transport via ABC system (periplasm)
   ATP [cytosol] + Glycine betaine [periplasm] + H2O [cytosol] => ADP [cytosol] + Glycine betaine [cytosol] + H+ [cytosol] + Phosphate [cytosol]
   Genes: (PP_0295 and PP_0294 and PP_0296) or ((PP_0871 or PP_0869) and PP_0870 and PP_0868)

11. Methylthioadenosine nucleosidase, EC 3.2.2.16, 3.2.2.9
   5-Methylthioadenosine + H2O => 5-Methylthio-D-ribose + Adenine  (cytosol)
   Genes: PP_3254

12. N-acetylornithine deacetylase
   N-Acetyl-L-glutamate 5-semialdehyde + H2O => Acetate + L-Glutamate 5-semialdehyde  (cytosol)
   Genes: PP_3571

13. L-proline transport via ABC system (periplasm)
   ATP [cytosol] + H2O [cytosol] + L-Proline [periplasm] => ADP [cytosol] + H+ [cytosol] + Phosphate [cytosol] + L-Proline [cytosol]
   Genes: ((PP_0871 or PP_0869) and PP_0870 and PP_0868) or (PP_1297 and PP_1300 and PP_1298 and PP_1299) or (PP_0295 and PP_0294 and PP_0296) or (PP_2774 and PP_2775)

14. L-proline reversible transport via proton symport (periplasm)
   H+ [periplasm] + L-Proline [periplasm] => H+ [cytosol] + L-Proline [cytosol]
   Genes: PP_2914 or PP_5031

15. Na+/Proline-L symporter (periplasm)
   Sodium [periplasm] + L-Proline [periplasm] => Sodium [cytosol] + L-Proline [cytosol]
   Genes: PP_4946

16. Spermidine acetyltransferase, EC 2.3.1.57
   Acetyl-CoA + Spermidine => N1-Acetylspermidine + CoA + H+  (cytosol)
   Genes: PP_0820

17. Spermidine acetyltransferase (N8), EC 2.3.1.57, 2.6.1.29
   Acetyl-CoA + Spermidine => CoA + H+ + N8-Acetylspermidine  (cytosol)
   Genes: PP_0820

18. Succinate-semialdehyde dehydrogenase (NAD), EC 1.2.1.16, 1.2.1.24
   H2O + NAD+ + Succinic semialdehyde => 2 H+ + NADH + Succinate  (cytosol)
   Genes: PP_3151

19. Arginine decarboxylase, EC 4.1.1.19
   L-Arginine + H+ => Agmatine + CO2  (cytosol)
   Genes: PP_0567

20. Arginine deiminase, EC 3.5.3.6
   L-Arginine + H2O => L-Citrulline + Ammonium  (cytosol)
   Genes: PP_1001

21. Argininosuccinate synthase, EC 6.3.4.5
   L-Aspartate + ATP + L-Citrulline => AMP + N(omega)-(L-Arginino)succinate + H+ + Diphosphate  (cytosol)
   Genes: PP_1088

22. Argininosuccinate lyase, EC 4.3.2.1
   N(omega)-(L-Arginino)succinate <=> L-Arginine + Fumarate  (cytosol)
   Genes: PP_0184

23. Arginyl-tRNA synthetase, EC 6.1.1.19
   L-Arginine + ATP + TRNA(Arg) => AMP + L-Arginyl-tRNA(Arg) + Diphosphate  (cytosol)
   Genes: PP_5089

24. L Arginine pyruvate transaminase, EC 2.6.1.84
   L-Arginine + Pyruvate <=> 2-Oxoarginine + L-Alanine  (cytosol)
   Genes: PP_3721

25. Oxoarginine decarboxylase, EC 4.1.1.75
   2-Oxoarginine + H+ => CO2 + 4-Guanidinobutanal  (cytosol)
   Genes: PP_1394

26. 4 Guanidinobutanoate, EC 1.2.1.54
   4-Guanidinobutanal + H2O + NAD+ => 4 Guanidinobutanoate + 2 H+ + NADH  (cytosol)
   Genes: PP_5278

27. 4-Guanidinobutanoate amidinohydrolase, EC 3.5.3.7
   4 Guanidinobutanoate + H2O => 4-Aminobutanoate + Urea  (cytosol)
   Genes: PP_4523

28. Arginine succinyltransferase, EC 2.3.1.109
   L-Arginine + Succinyl-CoA => CoA + H+ + N2-Succinyl-L-arginine  (cytosol)
   Genes: PP_4480 and PP_4479

29. Succinylarginine dihydrolase, EC 3.5.3.23
   2 H2O + 2 H+ + N2-Succinyl-L-arginine => CO2 + 2 Ammonium + N2-Succinyl-L-ornithine  (cytosol)
   Genes: PP_4477

30. Succinylornithine transaminase, EC 2.6.1.81
   2-Oxoglutarate + N2-Succinyl-L-ornithine => L-Glutamate + N2-Succinyl-L-glutamate 5-semialdehyde  (cytosol)
   Genes: PP_4481

31. Succinylglutamic semialdehyde dehydrogenase, EC 1.2.1.71
   H2O + NAD+ + N2-Succinyl-L-glutamate 5-semialdehyde => 2 H+ + NADH + N2-Succinyl-L-glutamate  (cytosol)
   Genes: PP_4478

32. Succinylglutamate desuccinylase, EC 3.5.1.96
   H2O + N2-Succinyl-L-glutamate => L-Glutamate + Succinate  (cytosol)
   Genes: PP_4475

Subsystem: Arginine and Proline Metabolism